One subsystem of ZS_bin_21_pep (JianfengLiu1/Biohydrogen_GEMs_iMeta), a genome-scale metabolic model of an organism or community that the file does not name: 4 reactions and 2 genes.
The model file names no subsystems; reactions are grouped by the subsystem or pathway that their identifiers have in BiGG, VMH, KEGG or MetaCyc, so a group may be only a fragment of its pathway.

reaction | equation | compartment | EC | gene rule | PMID
Nicotinate-mononucleotide adenylyltransferase | ATP + Deamino-NAD+ + L-Glutamine + H2O -> AMP + L-Glutamate + H+ + NAD+ + Diphosphate | cytosol | 6.3.5.1 | ZS_bin_21_GM000718 | -
Purine nucleoside phosphorylase | Phosphate + N Ribosylnicotinamide <-> H+ + Nicotinamide + Alpha-D-Ribose 1-phosphate | cytosol | 2.4.2.1 | ZS_bin_21_GM000406 | -
NMN synthetase | H+ + Nicotinamide + 5-Phospho-alpha-D-ribose 1-diphosphate -> NMN + Diphosphate | cytosol | 2.4.2.12 | - | -
Nucleotide phosphatase | H+ + Nicotinate + Alpha-D-Ribose 1-phosphate -> Nicotinate D-ribonucleoside + Phosphate | cytosol | 2.4.2.1 | ZS_bin_21_GM000406 | -

Genes: ZS_bin_21_GM000718, ZS_bin_21_GM000406

Subsystem: NAD Metabolism